AGORA2 Bacillus cereus BAG3O 1: Fatty acid synthesis
Organism: Bacillus cereus BAG3O 1
127 reactions and 37 genes.

- 2-methylpropionyl-ACP,isobutyryl-ACP + H+ + Malonyl-[acyl-carrier protein] → 4-methyl-3-oxo-pentanoyl-ACP + acyl carrier protein + CO2 in the cytosol. 2-methylpropionyl-ACPmalonyl-[acyl-carrier-protein] C-acyltransferase (decarboxylating) (EC 2.3.1.41), encoded by (KQ1_RS09195 or KQ1_RS05695 or KQ1_RS08650) and (KQ1_RS05700 or KQ1_RS25450). MetaNetX MNXR47568.
- 4-methyl-3-oxo-pentanoyl-ACP + H+ + NADPH ⇌ 4-methyl-3-hydroxy-pentanoyl-ACP + NADP+ in the cytosol. 4-methyl-3-oxo-pentanoyl-ACPNADP+ oxidoreductase (EC 1.1.1.100), encoded by KQ1_RS11345 or KQ1_RS25440 or KQ1_RS17470 or KQ1_RS19255 or KQ1_RS20100 or KQ1_RS23105 or KQ1_RS09340. MetaNetX MNXR27684.
- 3-methylbutanoyl-ACP,isovaleryl-ACP + H+ + Malonyl-[acyl-carrier protein] → 5-methyl-3-oxo-hexanoyl-ACP + acyl carrier protein + CO2 in the cytosol. 3-methylbutanoyl-ACPmalonyl-[acyl-carrier-protein] C-acyltransferase (decarboxylating) (EC 2.3.1.41), encoded by (KQ1_RS25450 or KQ1_RS05700) and (KQ1_RS09195 or KQ1_RS05695 or KQ1_RS08650). MetaNetX MNXR47561.
- 5-methyl-3-oxo-hexanoyl-ACP + H+ + NADPH ⇌ 5-methyl-3-hydroxy-hexanoyl-ACP + NADP+ in the cytosol. 5-methyl-3-oxo-hexanoyl-ACPNADP+ oxidoreductase (EC 1.1.1.100), encoded by KQ1_RS19255 or KQ1_RS25440 or KQ1_RS17470 or KQ1_RS11345 or KQ1_RS23105 or KQ1_RS09340 or KQ1_RS20100. MetaNetX MNXR27659.
- 5-methyl-3-hydroxy-hexanoyl-ACP → 5-methyl-trans-hex-2-enoyl-ACP + H2O in the cytosol. 5-methyl-3-hydroxy-hexanoyl-ACP hydro-lyase (EC 4.2.1.59), no gene assigned. MetaNetX MNXR27660.
- 5-methyl-trans-hex-2-enoyl-ACP + H+ + NADH → 5-methyl-hexanoyl-ACP + NAD+ in the cytosol. 5-methyl-trans-hex-2-enoyl-ACPNAD+ oxidoreductase (A-specific) (EC 1.3.1.9), encoded by KQ1_RS05905. MetaNetX MNXR27713.
- 5-methyl-hexanoyl-ACP + H+ + Malonyl-[acyl-carrier protein] → 7-methyl-3-oxo-octanoyl-ACP + acyl carrier protein + CO2 in the cytosol. 5-methyl-hexanoyl-ACPmalonyl-[acyl-carrier-protein] C-acyltransferase (decarboxylating) (EC 2.3.1.41), encoded by (KQ1_RS05700 or KQ1_RS25450) and (KQ1_RS08650 or KQ1_RS05695 or KQ1_RS09195). MetaNetX MNXR47562.
- 7-methyl-3-oxo-octanoyl-ACP + H+ + NADPH ⇌ 7-methyl-3-hydroxy-octanoyl-ACP + NADP+ in the cytosol. 7-methyl-3-oxo-octanoyl-ACPNADP+ oxidoreductase (EC 1.1.1.100), encoded by KQ1_RS23105 or KQ1_RS09340 or KQ1_RS20100 or KQ1_RS19255 or KQ1_RS17470 or KQ1_RS25440 or KQ1_RS11345. MetaNetX MNXR27663.
- 7-methyl-3-hydroxy-octanoyl-ACP → 7-methyl-trans-oct-2-enoyl-ACP + H2O in the cytosol. 7-methyl-3-hydroxy-octanoyl-ACP hydro-lyase (EC 4.2.1.59), no gene assigned. MetaNetX MNXR27664.
- 7-methyl-trans-oct-2-enoyl-ACP + H+ + NADH → 7-methyl-octanoyl-ACP + NAD+ in the cytosol. 7-methyl-trans-oct-2-enoyl-ACPNAD+ oxidoreductase (A-specific) (EC 1.3.1.9), encoded by KQ1_RS05905. MetaNetX MNXR27714.
- 7-methyl-octanoyl-ACP + H+ + Malonyl-[acyl-carrier protein] → 9-methyl-3-oxo-decanoyl-ACP + acyl carrier protein + CO2 in the cytosol. 7-methyl-octanoyl-ACPmalonyl-[acyl-carrier-protein] C-acyltransferase (decarboxylating) (EC 2.3.1.41), encoded by (KQ1_RS08650 or KQ1_RS05695 or KQ1_RS09195) and (KQ1_RS25450 or KQ1_RS05700). MetaNetX MNXR47563.
- 9-methyl-3-oxo-decanoyl-ACP + H+ + NADPH ⇌ 9-methyl-3-hydroxy-decanoyl-ACP + NADP+ in the cytosol. 9-methyl-3-oxo-decanoyl-ACPNADP+ oxidoreductase (EC 1.1.1.100), encoded by KQ1_RS09340 or KQ1_RS23105 or KQ1_RS20100 or KQ1_RS19255 or KQ1_RS11345 or KQ1_RS25440 or KQ1_RS17470. MetaNetX MNXR27667.
- 9-methyl-3-hydroxy-decanoyl-ACP → 9-methyl-trans-dec-2-enoyl-ACP + H2O in the cytosol. 9-methyl-3-hydroxy-decanoyl-ACP hydro-lyase (EC 4.2.1.59), no gene assigned. MetaNetX MNXR27668.
- 9-methyl-trans-dec-2-enoyl-ACP + H+ + NADH → 9-methyl-decanoyl-ACP + NAD+ in the cytosol. 9-methyl-trans-dec-2-enoyl-ACPNAD+ oxidoreductase (A-specific) (EC 1.3.1.9), encoded by KQ1_RS05905. MetaNetX MNXR27715.
- 9-methyl-decanoyl-ACP + H+ + Malonyl-[acyl-carrier protein] → 11-methyl-3-oxo-dodecanoyl-ACP + acyl carrier protein + CO2 in the cytosol. 9-methyl-decanoyl-ACPmalonyl-[acyl-carrier-protein] C-acyltransferase (decarboxylating) (EC 2.3.1.41), encoded by (KQ1_RS25450 or KQ1_RS05700) and (KQ1_RS08650 or KQ1_RS05695 or KQ1_RS09195). MetaNetX MNXR47564.
- 11-methyl-3-oxo-dodecanoyl-ACP + H+ + NADPH ⇌ 11-methyl-3-hydroxy-dodecanoyl-ACP + NADP+ in the cytosol. 11-methyl-3-oxo-dodecanoyl-ACPNADP+ oxidoreductase (EC 1.1.1.100), encoded by KQ1_RS19255 or KQ1_RS25440 or KQ1_RS17470 or KQ1_RS11345 or KQ1_RS23105 or KQ1_RS09340 or KQ1_RS20100. MetaNetX MNXR27671.
- 11-methyl-3-hydroxy-dodecanoyl-ACP → 11-methyl-trans-dodec-2-enoyl-ACP + H2O in the cytosol. 11-methyl-3-hydroxy-dodecanoyl-ACP hydro-lyase (EC 4.2.1.59), no gene assigned. MetaNetX MNXR27672.
- 11-methyl-trans-dodec-2-enoyl-ACP + H+ + NADH → 11-methyl-dodecanoyl-ACP + NAD+ in the cytosol. 11-methyl-trans-dodec-2-enoyl-ACPNAD+ oxidoreductase (A-specific) (EC 1.3.1.9), encoded by KQ1_RS05905. MetaNetX MNXR27716.
- 11-methyl-dodecanoyl-ACP + H+ + Malonyl-[acyl-carrier protein] → 13-methyl-3-oxo-tetra-decanoyl-ACP + acyl carrier protein + CO2 in the cytosol. 11-methyl-dodecanoyl-ACPmalonyl-[acyl-carrier-protein] C-acyltransferase (decarboxylating) (EC 2.3.1.41), encoded by (KQ1_RS09195 or KQ1_RS05695 or KQ1_RS08650) and (KQ1_RS25450 or KQ1_RS05700). MetaNetX MNXR47565.
- 13-methyl-3-oxo-tetra-decanoyl-ACP + H+ + NADPH ⇌ 13-methyl-3-hydroxy-tetra-decanoyl-ACP + NADP+ in the cytosol. 13-methyl-3-oxo-tetra-decanoyl-ACPNADP+ oxidoreductase (EC 1.1.1.100), encoded by KQ1_RS20100 or KQ1_RS23105 or KQ1_RS09340 or KQ1_RS25440 or KQ1_RS11345 or KQ1_RS17470 or KQ1_RS19255. MetaNetX MNXR27675.
- 13-methyl-3-hydroxy-tetra-decanoyl-ACP → 13-methyl-trans-tetra-dec-2-enoyl-ACP + H2O in the cytosol. 13-methyl-3-hydroxy-tetra-decanoyl-ACP hydro-lyase (EC 4.2.1.59), no gene assigned. MetaNetX MNXR27676.
- 13-methyl-trans-tetra-dec-2-enoyl-ACP + H+ + NADH → 13-methyl-tetra-decanoyl-ACP + NAD+ in the cytosol. 13-methyl-trans-tetra-dec-2-enoyl-ACPNAD+ oxidoreductase (A-specific) (EC 1.3.1.9), encoded by KQ1_RS05905. MetaNetX MNXR27717.
- 13-methyl-tetra-decanoyl-ACP + H+ + Malonyl-[acyl-carrier protein] → 15-methyl-3-oxo-hexa-decanoyl-ACP + acyl carrier protein + CO2 in the cytosol. 13-methyl-tetra-decanoyl-ACPmalonyl-[acyl-carrier-protein] C-acyltransferase (decarboxylating) (EC 2.3.1.41), encoded by (KQ1_RS25450 or KQ1_RS05700) and (KQ1_RS09195 or KQ1_RS05695 or KQ1_RS08650). MetaNetX MNXR47566.
- 15-methyl-3-oxo-hexa-decanoyl-ACP + H+ + NADPH ⇌ 15-methyl-3-hydroxy-hexa-decanoyl-ACP + NADP+ in the cytosol. 15-methyl-3-oxo-hexa-decanoyl-ACPNADP+ oxidoreductase (EC 1.1.1.100), encoded by KQ1_RS19255 or KQ1_RS25440 or KQ1_RS11345 or KQ1_RS17470 or KQ1_RS09340 or KQ1_RS23105 or KQ1_RS20100. MetaNetX MNXR27679.
- 15-methyl-3-hydroxy-hexa-decanoyl-ACP → 15-methyl-trans-hexa-dec-2-enoyl-ACP + H2O in the cytosol. 15-methyl-3-hydroxy-hexa-decanoyl-ACP hydro-lyase (EC 4.2.1.59), no gene assigned. MetaNetX MNXR27680.
- 15-methyl-trans-hexa-dec-2-enoyl-ACP + H+ + NADH → 15-methyl-hexa-decanoyl-ACP + NAD+ in the cytosol. 15-methyl-trans-hexa-dec-2-enoyl-ACPNAD+ oxidoreductase (A-specific) (EC 1.3.1.9), encoded by KQ1_RS05905. MetaNetX MNXR27718.
- 2-methylbutanoyl-ACP,2-methylbutyryl-ACP + H+ + Malonyl-[acyl-carrier protein] → 4-methyl-3-oxo-hexanoyl-ACP + acyl carrier protein + CO2 in the cytosol. 4-methyl-3-oxo-hexanoyl-ACPmalonyl-[acyl-carrier-protein] C-acyltransferase (decarboxylating) (EC 2.3.1.41), encoded by (KQ1_RS09195 or KQ1_RS05695 or KQ1_RS08650) and (KQ1_RS25450 or KQ1_RS05700). MetaNetX MNXR47554.
- 4-methyl-3-oxo-hexanoyl-ACP + H+ + NADPH ⇌ 4-methyl-3-hydroxy-hexanoyl-ACP + NADP+ in the cytosol. 4-methyl-3-oxo-hexanoyl-ACPNADP+ oxidoreductase (EC 1.1.1.100), encoded by KQ1_RS19255 or KQ1_RS25440 or KQ1_RS17470 or KQ1_RS11345 or KQ1_RS09340 or KQ1_RS23105 or KQ1_RS20100. MetaNetX MNXR27634.
- 4-methyl-3-hydroxy-hexanoyl-ACP → 4-methyl-trans-hex-2-enoyl-ACP + H2O in the cytosol. 4-methyl-3-hydroxy-hexanoyl-ACP hydro-lyase (EC 4.2.1.59), no gene assigned. MetaNetX MNXR27635.
- 4-methyl-trans-hex-2-enoyl-ACP + H+ + NADH → 4-methyl-hexanoyl-ACP + NAD+ in the cytosol. 4-methyl-trans-hex-2-enoyl-ACPNAD+ oxidoreductase (A-specific) (EC 1.3.1.9), encoded by KQ1_RS05905. MetaNetX MNXR27707.
- 4-methyl-hexanoyl-ACP + H+ + Malonyl-[acyl-carrier protein] → 6-methyl-3-oxo-octanoyl-ACP + acyl carrier protein + CO2 in the cytosol. 4-methyl-hexanoyl-ACPmalonyl-[acyl-carrier-protein] C-acyltransferase (decarboxylating) (EC 2.3.1.41), encoded by (KQ1_RS08650 or KQ1_RS05695 or KQ1_RS09195) and (KQ1_RS25450 or KQ1_RS05700). MetaNetX MNXR47555.
- 6-methyl-3-oxo-octanoyl-ACP + H+ + NADPH ⇌ 6-methyl-3-hydroxy-octanoyl-ACP + NADP+ in the cytosol. 6-methyl-3-oxo-octanoyl-ACPNADP+ oxidoreductase (EC 1.1.1.100), encoded by KQ1_RS25440 or KQ1_RS11345 or KQ1_RS17470 or KQ1_RS19255 or KQ1_RS20100 or KQ1_RS09340 or KQ1_RS23105. MetaNetX MNXR27638.
- 6-methyl-3-hydroxy-octanoyl-ACP → 6-methyl-trans-oct-2-enoyl-ACP + H2O in the cytosol. 6-methyl-3-hydroxy-octanoyl-ACP hydro-lyase (EC 4.2.1.59), no gene assigned. MetaNetX MNXR27639.
- 6-methyl-trans-oct-2-enoyl-ACP + H+ + NADH → 6-methyl-octanoyl-ACP + NAD+ in the cytosol. 6-methyl-trans-oct-2-enoyl-ACPNAD+ oxidoreductase (A-specific) (EC 1.3.1.9), encoded by KQ1_RS05905. MetaNetX MNXR27708.
- 6-methyl-octanoyl-ACP + H+ + Malonyl-[acyl-carrier protein] → 8-methyl-3-oxo-decanoyl-ACP + acyl carrier protein + CO2 in the cytosol. 6-methyl-octanoyl-ACPmalonyl-[acyl-carrier-protein] C-acyltransferase (decarboxylating) (EC 2.3.1.41), encoded by (KQ1_RS09195 or KQ1_RS08650 or KQ1_RS05695) and (KQ1_RS25450 or KQ1_RS05700). MetaNetX MNXR47556.
- 8-methyl-3-oxo-decanoyl-ACP + H+ + NADPH ⇌ 8-methyl-3-hydroxy-decanoyl-ACP + NADP+ in the cytosol. 8-methyl-3-oxo-decanoyl-ACPNADP+ oxidoreductase (EC 1.1.1.100), encoded by KQ1_RS23105 or KQ1_RS09340 or KQ1_RS20100 or KQ1_RS19255 or KQ1_RS11345 or KQ1_RS25440 or KQ1_RS17470. MetaNetX MNXR27642.
- 8-methyl-3-hydroxy-decanoyl-ACP → 8-methyl-trans-dec-2-enoyl-ACP + H2O in the cytosol. 8-methyl-3-hydroxy-decanoyl-ACP hydro-lyase (EC 4.2.1.59), no gene assigned. MetaNetX MNXR27643.
- 8-methyl-trans-dec-2-enoyl-ACP + H+ + NADH → 8-methyl-decanoyl-ACP + NAD+ in the cytosol. 8-methyl-trans-dec-2-enoyl-ACPNAD+ oxidoreductase (A-specific) (EC 1.3.1.9), encoded by KQ1_RS05905. MetaNetX MNXR27709.
- 8-methyl-decanoyl-ACP + H+ + Malonyl-[acyl-carrier protein] → 10-methyl-3-oxo-dodecanoyl-ACP + acyl carrier protein + CO2 in the cytosol. 8-methyl-decanoyl-ACPmalonyl-[acyl-carrier-protein] C-acyltransferase (decarboxylating) (EC 2.3.1.41), encoded by (KQ1_RS05700 or KQ1_RS25450) and (KQ1_RS08650 or KQ1_RS05695 or KQ1_RS09195). MetaNetX MNXR47557.
- 10-methyl-3-oxo-dodecanoyl-ACP + H+ + NADPH ⇌ 10-methyl-3-hydroxy-dodecanoyl-ACP + NADP+ in the cytosol. 10-methyl-3-oxo-dodecanoyl-ACPNADP+ oxidoreductase (EC 1.1.1.100), encoded by KQ1_RS20100 or KQ1_RS23105 or KQ1_RS09340 or KQ1_RS25440 or KQ1_RS11345 or KQ1_RS17470 or KQ1_RS19255. MetaNetX MNXR27646.
- 10-methyl-3-hydroxy-dodecanoyl-ACP → 10-methyl-trans-dodec-2-enoyl-ACP + H2O in the cytosol. 10-methyl-3-hydroxy-dodecanoyl-ACP hydro-lyase (EC 4.2.1.59), no gene assigned. MetaNetX MNXR27647.
- 10-methyl-trans-dodec-2-enoyl-ACP + H+ + NADH → 10-methyl-dodecanoyl-ACP + NAD+ in the cytosol. 10-methyl-trans-dodec-2-enoyl-ACPNAD+ oxidoreductase (A-specific) (EC 1.3.1.9), encoded by KQ1_RS05905. MetaNetX MNXR27710.
- 10-methyl-dodecanoyl-ACP + H+ + Malonyl-[acyl-carrier protein] → 12-methyl-3-oxo-tetra-decanoyl-ACP + acyl carrier protein + CO2 in the cytosol. 10-methyl-dodecanoyl-ACPmalonyl-[acyl-carrier-protein] C-acyltransferase (decarboxylating) (EC 2.3.1.41), encoded by (KQ1_RS05700 or KQ1_RS25450) and (KQ1_RS09195 or KQ1_RS05695 or KQ1_RS08650). MetaNetX MNXR47558.
- 12-methyl-3-oxo-tetra-decanoyl-ACP + H+ + NADPH ⇌ 12-methyl-3-hydroxy-tetra-decanoyl-ACP + NADP+ in the cytosol. 12-methyl-3-oxo-tetra-decanoyl-ACPNADP+ oxidoreductase (EC 1.1.1.100), encoded by KQ1_RS19255 or KQ1_RS25440 or KQ1_RS11345 or KQ1_RS17470 or KQ1_RS23105 or KQ1_RS09340 or KQ1_RS20100. MetaNetX MNXR27650.
- 12-methyl-3-hydroxy-tetra-decanoyl-ACP → 12-methyl-trans-tetra-dec-2-enoyl-ACP + H2O in the cytosol. 12-methyl-3-hydroxy-tetra-decanoyl-ACP hydro-lyase (EC 4.2.1.59), no gene assigned. MetaNetX MNXR27651.
- 12-methyl-trans-tetra-dec-2-enoyl-ACP + H+ + NADH → 12-methyl-tetra-decanoyl-ACP + NAD+ in the cytosol. 12-methyl-trans-tetra-dec-2-enoyl-ACPNAD+ oxidoreductase (A-specific) (EC 1.3.1.9), encoded by KQ1_RS05905. MetaNetX MNXR27711.
- 12-methyl-tetra-decanoyl-ACP + H+ + Malonyl-[acyl-carrier protein] → 14-methyl-3-oxo-hexa-decanoyl-ACP + acyl carrier protein + CO2 in the cytosol. 12-methyl-tetra-decanoyl-ACPmalonyl-[acyl-carrier-protein] C-acyltransferase (decarboxylating) (EC 2.3.1.41), encoded by (KQ1_RS05695 or KQ1_RS08650 or KQ1_RS09195) and (KQ1_RS05700 or KQ1_RS25450). MetaNetX MNXR47559.
- 14-methyl-3-oxo-hexa-decanoyl-ACP + H+ + NADPH ⇌ 14-methyl-3-hydroxy-hexa-decanoyl-ACP + NADP+ in the cytosol. 14-methyl-3-oxo-hexa-decanoyl-ACPNADP+ oxidoreductase (EC 1.1.1.100), encoded by KQ1_RS20100 or KQ1_RS09340 or KQ1_RS23105 or KQ1_RS25440 or KQ1_RS17470 or KQ1_RS11345 or KQ1_RS19255. MetaNetX MNXR27654.
- 14-methyl-3-hydroxy-hexa-decanoyl-ACP → 14-methyl-trans-hexa-dec-2-enoyl-ACP + H2O in the cytosol. 14-methyl-3-hydroxy-hexa-decanoyl-ACP hydro-lyase (EC 4.2.1.59), no gene assigned. MetaNetX MNXR27655.
- 14-methyl-trans-hexa-dec-2-enoyl-ACP + H+ + NADH → 14-methyl-hexa-decanoyl-ACP + NAD+ in the cytosol. 14-methyl-trans-hexa-dec-2-enoyl-ACPNAD+ oxidoreductase (A-specific) (EC 1.3.1.9), encoded by KQ1_RS05905. MetaNetX MNXR27712.
- 10-methyl-trans-undec-2-enoyl-ACP + H+ + NADH → 10-methyl-undecanoyl-ACP + NAD+ in the cytosol. 10-methyl-trans-undec-2-enoyl-ACPNAD+ oxidoreductase (A-specific) (EC 1.3.1.9), encoded by KQ1_RS05905. MetaNetX MNXR27722.
- 10-methyl-undecanoyl-ACP + H+ + Malonyl-[acyl-carrier protein] → 12-methyl-3-oxo-tridecanoyl-ACP + acyl carrier protein + CO2 in the cytosol. 10-methyl-undecanoyl-ACPmalonyl-[acyl-carrier-protein] C-acyltransferase (decarboxylating) (EC 2.3.1.41), encoded by (KQ1_RS05700 or KQ1_RS25450) and (KQ1_RS09195 or KQ1_RS08650 or KQ1_RS05695). MetaNetX MNXR47572.
- 12-methyl-3-oxo-tridecanoyl-ACP + H+ + NADPH ⇌ 12-methyl-3-hydroxy-tridecanoyl-ACP + NADP+ in the cytosol. 12-methyl-3-oxo-tridecanoyl-ACPNADP+ oxidoreductase (EC 1.1.1.100), encoded by KQ1_RS19255 or KQ1_RS25440 or KQ1_RS17470 or KQ1_RS11345 or KQ1_RS23105 or KQ1_RS09340 or KQ1_RS20100. MetaNetX MNXR27700.
- 12-methyl-trans-tridec-2-enoyl-ACP + H+ + NADH → 12-methyl-tridecanoyl-ACP + NAD+ in the cytosol. 12-methyl-trans-tridec-2-enoyl-ACPNAD+ oxidoreductase (A-specific) (EC 1.3.1.9), encoded by KQ1_RS05905. MetaNetX MNXR27723.
- 12-methyl-tridecanoyl-ACP + H+ + Malonyl-[acyl-carrier protein] → 14-methyl-3-oxo-pentadecanoyl-ACP + acyl carrier protein + CO2 in the cytosol. 12-methyl-tridecanoyl-ACPmalonyl-[acyl-carrier-protein] C-acyltransferase (decarboxylating) (EC 2.3.1.41), encoded by (KQ1_RS25450 or KQ1_RS05700) and (KQ1_RS09195 or KQ1_RS08650 or KQ1_RS05695). MetaNetX MNXR47573.
- 14-methyl-3-oxo-pentadecanoyl-ACP + H+ + NADPH ⇌ 14-methyl-3-hydroxy-pentadecanoyl-ACP + NADP+ in the cytosol. 14-methyl-3-oxo-pentadecanoyl-ACPNADP+ oxidoreductase (EC 1.1.1.100), encoded by KQ1_RS09340 or KQ1_RS23105 or KQ1_RS20100 or KQ1_RS19255 or KQ1_RS25440 or KQ1_RS17470 or KQ1_RS11345. MetaNetX MNXR27704.
- 14-methyl-trans-pentadec-2-enoyl-ACP + H+ + NADH → 14-methyl-pentadecanoyl-ACP + NAD+ in the cytosol. 14-methyl-trans-pentadec-2-enoyl-ACPNAD+ oxidoreductase (A-specific) (EC 1.3.1.9), encoded by KQ1_RS05905. MetaNetX MNXR27724.
- 4-methyl-trans-pent-2-enoyl-ACP + H+ + NADH → 4-methyl-pentanoyl-ACP + NAD+ in the cytosol. 4-methyl-trans-pent-2-enoyl-ACPNAD+ oxidoreductase (A-specific) (EC 1.3.1.9), encoded by KQ1_RS05905. MetaNetX MNXR27719.
- 4-methyl-pentanoyl-ACP + H+ + Malonyl-[acyl-carrier protein] → 6-methyl-3-oxo-heptanoyl-ACP + acyl carrier protein + CO2 in the cytosol. 4-methyl-pentanoyl-ACPmalonyl-[acyl-carrier-protein] C-acyltransferase (decarboxylating) (EC 2.3.1.41), encoded by (KQ1_RS08650 or KQ1_RS05695 or KQ1_RS09195) and (KQ1_RS05700 or KQ1_RS25450). MetaNetX MNXR47569.
- 6-methyl-3-oxo-heptanoyl-ACP + H+ + NADPH ⇌ 6-methyl-3-hydroxy-heptanoyl-ACP + NADP+ in the cytosol. 6-methyl-3-oxo-heptanoyl-ACPNADP+ oxidoreductase (EC 1.1.1.100), encoded by KQ1_RS25440 or KQ1_RS11345 or KQ1_RS17470 or KQ1_RS19255 or KQ1_RS20100 or KQ1_RS09340 or KQ1_RS23105. MetaNetX MNXR27688.
- 6-methyl-trans-hept-2-enoyl-ACP + H+ + NADH → 6-methyl-heptanoyl-ACP + NAD+ in the cytosol. 6-methyl-trans-hept-2-enoyl-ACPNAD+ oxidoreductase (A-specific) (EC 1.3.1.9), encoded by KQ1_RS05905. MetaNetX MNXR27720.
- 6-methyl-heptanoyl-ACP + H+ + Malonyl-[acyl-carrier protein] → 8-methyl-3-oxo-nonanoyl-ACP + acyl carrier protein + CO2 in the cytosol. 6-methyl-heptanoyl-ACPmalonyl-[acyl-carrier-protein] C-acyltransferase (decarboxylating) (EC 2.3.1.41), encoded by (KQ1_RS09195 or KQ1_RS08650 or KQ1_RS05695) and (KQ1_RS25450 or KQ1_RS05700). MetaNetX MNXR47570.
- 8-methyl-3-oxo-nonanoyl-ACP + H+ + NADPH ⇌ 8-methyl-3-hydroxy-nonanoyl-ACP + NADP+ in the cytosol. 8-methyl-3-oxo-nonanoyl-ACPNADP+ oxidoreductase (EC 1.1.1.100), encoded by KQ1_RS20100 or KQ1_RS09340 or KQ1_RS23105 or KQ1_RS25440 or KQ1_RS17470 or KQ1_RS11345 or KQ1_RS19255. MetaNetX MNXR27692.
- 8-methyl-trans-non-2-enoyl-ACP + H+ + NADH → 8-methyl-nonanoyl-ACP + NAD+ in the cytosol. 8-methyl-trans-non-2-enoyl-ACPNAD+ oxidoreductase (A-specific) (EC 1.3.1.9), encoded by KQ1_RS05905. MetaNetX MNXR27721.
- 8-methyl-nonanoyl-ACP + H+ + Malonyl-[acyl-carrier protein] → 10-methyl-3-oxo-undecanoyl-ACP + acyl carrier protein + CO2 in the cytosol. 8-methyl-nonanoyl-ACPmalonyl-[acyl-carrier-protein] C-acyltransferase (decarboxylating) (EC 2.3.1.41), encoded by (KQ1_RS09195 or KQ1_RS08650 or KQ1_RS05695) and (KQ1_RS25450 or KQ1_RS05700). MetaNetX MNXR47571.
- 10-methyl-3-oxo-undecanoyl-ACP + H+ + NADPH ⇌ 10-methyl-3-hydroxy-undecanoyl-ACP + NADP+ in the cytosol. 10-methyl-3-oxo-undecanoyl-ACPNADP+ oxidoreductase (EC 1.1.1.100), encoded by KQ1_RS20100 or KQ1_RS09340 or KQ1_RS23105 or KQ1_RS25440 or KQ1_RS11345 or KQ1_RS17470 or KQ1_RS19255. MetaNetX MNXR27696.
- 2-Methylprop-2-enoyl-CoA + H2O → (S)-3-Hydroxyisobutyryl-CoA in the cytosol. 3-hydroxyacyl-CoA dehydratase (3-hydroxyisobutyryl-CoA) (EC 4.2.1.17), encoded by KQ1_RS22600 or WP_016089135.1 or WP_000025009.1 or WP_033659664.1 or WP_016135410.1 or WP_016134525.1 or WP_016085681.1 or WP_016134426.1. MetaNetX MNXR32870.
- (R)-3-hydroxybutanoyl-CoA(4-) ⇌ crotonoyl-CoA(4-) + H2O in the cytosol. 3-hydroxyacyl-CoA ((R)-3-hydroxybutanoyl-CoA) (EC 4.2.1.55), encoded by KQ1_RS04225 or KQ1_RS06340 or WP_001067917.1. MetaNetX MNXR154.
- (S)-3-hydroxybutanoyl-CoA(4-) ⇌ crotonoyl-CoA(4-) + H2O in the cytosol. 3-hydroxyacyl-CoA dehydratase (3-hydroxybutanoyl-CoA) (EC 4.2.1.17), encoded by WP_033659664.1 or WP_000025009.1 or KQ1_RS22600 or WP_016089135.1 or WP_016085681.1 or WP_016134525.1 or WP_016135410.1 or WP_016134426.1. MetaNetX MNXR1863.
- 2-methylcrotonoyl-CoA(4-) + H2O ⇌ (2S,3S)-3-hydroxy-2-methylbutanoyl-CoA(4-) in the cytosol. 2-Methylprop-2-enoyl-CoA (2-Methylbut-2-enoyl-CoA) (EC 4.2.1.17), encoded by (WP_016134426.1 or WP_016134525.1 or WP_016135410.1 or WP_016085681.1 or WP_016089135.1 or KQ1_RS22600 or WP_033659664.1 or WP_000025009.1) or KQ1_RS27150. MetaNetX MNXR1873.
- (2S,3S)-3-hydroxy-2-methylbutanoyl-CoA(4-) + NAD+ ⇌ 2-methylacetoacetyl-CoA(4-) + H+ + NADH in the cytosol. 3-hydroxyacyl-CoA dehydrogenase (2-Methylacetoacetyl-CoA) (EC 1.1.1.35), encoded by (KQ1_RS27150 and KQ1_RS27150) or KQ1_RS27150. MetaNetX MNXR2909.
- ATP + CoA + tetradecanoate (n-C14:0) → AMP + Diphosphate + Tetradecanoyl-CoA (n-C14:0CoA) in the cytosol. Fatty-Acid- Coenzyme A Ligase (Tetradecanoate) (EC 6.2.1.3), encoded by KQ1_RS16820 or KQ1_RS05330 or KQ1_RS09185 or KQ1_RS17845 or KQ1_RS22610 or KQ1_RS28415 or KQ1_RS04140 or WP_016133871.1 or KQ1_RS14415 or WP_016135411.1 or WP_016086979.1.
- ATP + CoA + Hexadecanoate (n-C16:0) → AMP + Palmitoyl-CoA (n-C16:0CoA) + Diphosphate in the cytosol. C160 Fatty Acid Activation (EC 6.2.1.3), encoded by (KQ1_RS17845 or KQ1_RS09185 or KQ1_RS05330 or KQ1_RS16820 or WP_016086979.1 or WP_016135411.1 or KQ1_RS14415 or WP_016133871.1 or KQ1_RS04140 or KQ1_RS22610 or KQ1_RS28415) or KQ1_RS12250.
- ATP + CoA + Hexadecenoate (n-C16:1) ⇌ AMP + Hexadecenoyl-CoA (n-C16:1CoA) + Diphosphate in the cytosol. Fatty-Acid- Coenzyme A Ligase (Hexadecenoate), encoded by KQ1_RS16820 or KQ1_RS05330 or KQ1_RS09185 or KQ1_RS17845 or WP_016133871.1 or KQ1_RS14415 or KQ1_RS22610 or KQ1_RS28415 or KQ1_RS04140 or WP_016086979.1 or WP_016135411.1. MetaNetX MNXR99156.
- ATP + CoA + octadecanoate (n-C18:0) → AMP + Diphosphate + Stearoyl-CoA (n-C18:0CoA) in the cytosol. C180 Fatty Acid Activation (EC 6.2.1.3), encoded by WP_016086979.1 or WP_016135411.1 or WP_016133871.1 or KQ1_RS14415 or KQ1_RS28415 or KQ1_RS22610 or KQ1_RS04140 or KQ1_RS09185 or KQ1_RS17845 or KQ1_RS16820 or KQ1_RS05330.
- ATP + CoA + octadecenoate (n-C18:1) → AMP + Octadecenoyl-CoA (n-C18:1CoA) + Diphosphate in the cytosol. C181 Fatty Acid Activation (EC 6.2.1.3), encoded by KQ1_RS14415 or WP_016133871.1 or KQ1_RS04140 or KQ1_RS22610 or KQ1_RS28415 or WP_016086979.1 or WP_016135411.1 or KQ1_RS16820 or KQ1_RS05330 or KQ1_RS09185 or KQ1_RS17845.
- ATP + CoA + Fatty acid (Anteiso-C15:0) ⇌ fa4coa,Anteiso-C15:0 CoA Anteisopentadecanoyl-CoA + AMP + Diphosphate in the cytosol. fatty-acid--CoA ligase (ANTEISO15) (EC 6.2.1.3), encoded by WP_016135411.1 or WP_016086979.1 or KQ1_RS04140 or KQ1_RS22610 or KQ1_RS28415 or KQ1_RS14415 or WP_016133871.1 or KQ1_RS17845 or KQ1_RS09185 or KQ1_RS16820 or KQ1_RS05330. MetaNetX MNXR27602.
- ATP + CoA + Fatty acid (Anteiso-C17:0) ⇌ fa12coa,Anteiso-C17:0 CoA Anteisoheptadecanoyl-CoA + AMP + Diphosphate in the cytosol. fatty-acid--CoA ligase (ANTEISO17) (EC 6.2.1.3), encoded by KQ1_RS14415 or WP_016133871.1 or KQ1_RS04140 or KQ1_RS28415 or KQ1_RS22610 or WP_016086979.1 or WP_016135411.1 or KQ1_RS16820 or KQ1_RS05330 or KQ1_RS09185 or KQ1_RS17845. MetaNetX MNXR27605.
- ATP + CoA + Fatty acid (Iso-C14:0) ⇌ AMP + fa1coa,Iso-C14:0 CoA Isotetradecanoyl-CoA + Diphosphate in the cytosol. fatty-acid--CoA ligase (ISO14) (EC 6.2.1.3), encoded by KQ1_RS09185 or KQ1_RS17845 or KQ1_RS16820 or KQ1_RS05330 or WP_016086979.1 or WP_016135411.1 or WP_016133871.1 or KQ1_RS14415 or KQ1_RS28415 or KQ1_RS22610 or KQ1_RS04140. MetaNetX MNXR27601.
- ATP + CoA + Fatty acid (Iso-C15:0) ⇌ AMP + fa3coa,Iso-C15:0 CoA Isopentadecanoyl-CoA + Diphosphate in the cytosol. fatty-acid--CoA ligase (ISO15) (EC 6.2.1.3), encoded by KQ1_RS09185 or KQ1_RS17845 or KQ1_RS16820 or KQ1_RS05330 or WP_016086979.1 or WP_016135411.1 or WP_016133871.1 or KQ1_RS14415 or KQ1_RS28415 or KQ1_RS22610 or KQ1_RS04140. MetaNetX MNXR27603.
- ATP + CoA + Fatty acid (iso-C16:0) ⇌ AMP + fa6coa,Iso-C16:0 CoA Isohexadecanoyl-CoA + Diphosphate in the cytosol. fatty-acid--CoA ligase (ISO16) (EC 6.2.1.3), encoded by KQ1_RS16820 or KQ1_RS05330 or KQ1_RS17845 or KQ1_RS09185 or KQ1_RS14415 or WP_016133871.1 or KQ1_RS04140 or KQ1_RS22610 or KQ1_RS28415 or WP_016086979.1 or WP_016135411.1. MetaNetX MNXR27604.
- ATP + CoA + Fatty acid (Iso-C17:0) ⇌ AMP + fa11coa, Iso-C17:0 CoA Isoheptadecanoyl-CoA + Diphosphate in the cytosol. fatty-acid--CoA ligase (ISO17) (EC 6.2.1.3), encoded by KQ1_RS16820 or KQ1_RS05330 or KQ1_RS17845 or KQ1_RS09185 or KQ1_RS14415 or WP_016133871.1 or KQ1_RS04140 or KQ1_RS28415 or KQ1_RS22610 or WP_016086979.1 or WP_016135411.1. MetaNetX MNXR27606.
- Acetoacetyl-CoA + H+ + NADH ⇌ (S)-3-hydroxybutanoyl-CoA(4-) + NAD+ in the cytosol. 3-hydroxyacyl-CoA dehydrogenase (acetoacetyl-CoA) (EC 1.1.1.35), encoded by (KQ1_RS27150 and KQ1_RS27150) or KQ1_RS27150. MetaNetX MNXR2899.
- 3-Oxohexanoyl-CoA + H+ + NADH ⇌ (S)-3-Hydroxyhexanoyl-CoA + NAD+ in the cytosol. 3-hydroxyacyl-CoA dehydrogenase (3-oxohexanoyl-CoA) (EC 1.1.1.35), encoded by (KQ1_RS27150 and KQ1_RS27150) or KQ1_RS27150. MetaNetX MNXR2901.
- 3-Oxooctanoyl-CoA + H+ + NADH ⇌ (S)-3-Hydroxyoctanoyl-CoA + NAD+ in the cytosol. 3-hydroxyacyl-CoA dehydrogenase (3-oxooctanoyl-CoA) (EC 1.1.1.35), encoded by (KQ1_RS27150 and KQ1_RS27150) or KQ1_RS27150. MetaNetX MNXR2902.
- (S)-3-Hydroxyoctanoyl-CoA ⇌ H2O + trans-Oct-2-enoyl-CoA in the cytosol. 3-hydroxyacyl-CoA dehydratase (3-hydroxyoctanoyl-CoA) (EC 4.2.1.17), encoded by WP_016134525.1 or WP_016135410.1 or WP_016085681.1 or WP_016089135.1 or KQ1_RS22600 or WP_000025009.1 or WP_033659664.1 or WP_016134426.1. MetaNetX MNXR1867.
- 3-Oxodecanoyl-CoA + H+ + NADH ⇌ (S)-3-Hydroxydecanoyl-CoA + NAD+ in the cytosol. 3-hydroxyacyl-CoA dehydrogenase (3-oxodecanoyl-CoA) (EC 1.1.1.35), encoded by (KQ1_RS27150 and KQ1_RS27150) or KQ1_RS27150. MetaNetX MNXR2903.
- (S)-3-Hydroxydecanoyl-CoA ⇌ trans-Dec-2-enoyl-CoA + H2O in the cytosol. 3-hydroxyacyl-CoA dehydratase (3-hydroxydecanoyl-CoA) (EC 4.2.1.17), encoded by WP_016134426.1 or WP_016135410.1 or WP_016134525.1 or WP_016085681.1 or KQ1_RS22600 or WP_016089135.1 or WP_033659664.1 or WP_000025009.1. MetaNetX MNXR1868.
- 3-Oxododecanoyl-CoA + H+ + NADH ⇌ (S)-3-Hydroxydodecanoyl-CoA + NAD+ in the cytosol. 3-hydroxyacyl-CoA dehydrogenase (3-oxododecanoyl-CoA) (EC 1.1.1.35), encoded by (KQ1_RS27150 and KQ1_RS27150) or KQ1_RS27150. MetaNetX MNXR2904.
- (S)-3-Hydroxydodecanoyl-CoA ⇌ trans-Dodec-2-enoyl-CoA + H2O in the cytosol. 3-hydroxyacyl-CoA dehydratase (3-hydroxydodecanoyl-CoA) (EC 4.2.1.17), encoded by WP_033659664.1 or WP_000025009.1 or WP_016089135.1 or KQ1_RS22600 or WP_016085681.1 or WP_016134525.1 or WP_016135410.1 or WP_016134426.1. MetaNetX MNXR1869.
- 3-Oxotetradecanoyl-CoA + H+ + NADH ⇌ (S)-3-Hydroxytetradecanoyl-CoA + NAD+ in the cytosol. 3-hydroxyacyl-CoA dehydrogenase (3-oxotetradecanoyl-CoA) (EC 1.1.1.35), encoded by (KQ1_RS27150 and KQ1_RS27150) or KQ1_RS27150. MetaNetX MNXR2905.
- (S)-3-Hydroxytetradecanoyl-CoA ⇌ H2O + trans-Tetradec-2-enoyl-CoA in the cytosol. 3-hydroxyacyl-CoA dehydratase (3-hydroxytetradecanoyl-CoA) (EC 4.2.1.17), encoded by WP_000025009.1 or WP_033659664.1 or KQ1_RS22600 or WP_016089135.1 or WP_016085681.1 or WP_016134525.1 or WP_016135410.1 or WP_016134426.1. MetaNetX MNXR1870.
- 3-oxopalmitoyl-CoA(4-) + H+ + NADH ⇌ (S)-3-Hydroxyhexadecanoyl-CoA + NAD+ in the cytosol. 3-hydroxyacyl-CoA dehydrogenase (3-oxohexadecanoyl-CoA) (EC 1.1.1.35), encoded by (KQ1_RS27150 and KQ1_RS27150) or KQ1_RS27150. MetaNetX MNXR2906.
- (S)-3-Hydroxyhexadecanoyl-CoA ⇌ H2O + trans-Hexadec-2-enoyl-CoA in the cytosol. 3-hydroxyacyl-CoA dehydratase (3-hydroxyhexadecanoyl-CoA) (EC 4.2.1.17), encoded by WP_016085681.1 or WP_016135410.1 or WP_016134525.1 or WP_000025009.1 or WP_033659664.1 or WP_016089135.1 or KQ1_RS22600 or WP_016134426.1. MetaNetX MNXR1871.
- (3S)-3-Hydroxyadipyl-CoA + NAD+ → H+ + NADH + 3-Oxoadipyl-CoA in the cytosol. 3-hydroxyadipyl-CoA dehydrogenase (NADH) (EC 1.1.1.35), encoded by (KQ1_RS27150 and KQ1_RS27150) or KQ1_RS27150. MetaNetX MNXR60328.
- Acetyl-ACP + H+ + Malonyl-[acyl-carrier protein] → acyl carrier protein + Acetoacetyl-ACP + CO2 in the cytosol. beta-ketoacyl-ACP synthase (EC 2.3.1.41), encoded by (KQ1_RS09195 or KQ1_RS08650 or KQ1_RS05695) and (KQ1_RS25450 or KQ1_RS05700). MetaNetX MNXR83172.
- Acetoacetyl-ACP + H+ + NADPH ⇌ (3R)-3-Hydroxyacyl-[acyl-carrier protein] + NADP+ in the cytosol. 3-oxoacyl-[acyl-carrier-protein] reductase (n-C4:0) (EC 1.1.1.100), encoded by KQ1_RS09340 or KQ1_RS23105 or KQ1_RS20100 or KQ1_RS19255 or KQ1_RS17470 or KQ1_RS25440 or KQ1_RS11345. MetaNetX MNXR74285.
- (3R)-3-Hydroxyacyl-[acyl-carrier protein] → But-2-enoyl-[acyl-carrier protein] + H2O in the cytosol. 3-hydroxyacyl-[acyl-carrier-protein] dehydratase (n-C4:0) (EC 4.2.1.59), no gene assigned. MetaNetX MNXR71008.
- But-2-enoyl-[acyl-carrier protein] + H+ + NADH → Butyryl-ACP (n-C4:0ACP) + NAD+ in the cytosol. enoyl-[acyl-carrier-protein] reductase (NADH) (n-C4:0) (EC 1.3.1.9), encoded by KQ1_RS05905.
- Butyryl-ACP (n-C4:0ACP) + H+ + Malonyl-[acyl-carrier protein] → 3-Oxohexanoyl-[acyl-carrier protein] + acyl carrier protein + CO2 in the cytosol. 3-oxoacyl-[acyl-carrier-protein] synthase (n-C6:0) (EC 2.3.1.41), encoded by (KQ1_RS08650 or KQ1_RS05695 or KQ1_RS09195) and (KQ1_RS05700 or KQ1_RS25450). MetaNetX MNXR81385.
- 3-Oxohexanoyl-[acyl-carrier protein] + H+ + NADPH ⇌ (R)-3-Hydroxyhexanoyl-[acyl-carrier protein] + NADP+ in the cytosol. 3-oxoacyl-[acyl-carrier-protein] reductase (n-C6:0) (EC 1.1.1.100), encoded by KQ1_RS17470 or KQ1_RS25440 or KQ1_RS11345 or KQ1_RS19255 or KQ1_RS20100 or KQ1_RS23105 or KQ1_RS09340. MetaNetX MNXR68190.
- (R)-3-Hydroxyhexanoyl-[acyl-carrier protein] → H2O + trans-Hex-2-enoyl-[acyl-carrier protein] in the cytosol. 3-hydroxyacyl-[acyl-carrier-protein] dehydratase (n-C6:0) (EC 4.2.1.59), no gene assigned. MetaNetX MNXR68177.
- H+ + NADH + trans-Hex-2-enoyl-[acyl-carrier protein] → Hexanoyl-ACP (n-C6:0ACP) + NAD+ in the cytosol. enoyl-[acyl-carrier-protein] reductase (NADH) (n-C6:0) (EC 1.3.1.9), encoded by KQ1_RS05905. MetaNetX MNXR68780.
- H+ + Hexanoyl-ACP (n-C6:0ACP) + Malonyl-[acyl-carrier protein] → 3-Oxooctanoyl-[acyl-carrier protein] + acyl carrier protein + CO2 in the cytosol. 3-oxoacyl-[acyl-carrier-protein] synthase (n-C8:0) (EC 2.3.1.41), encoded by (KQ1_RS05700 or KQ1_RS25450) and (KQ1_RS09195 or KQ1_RS05695 or KQ1_RS08650). MetaNetX MNXR81386.
- 3-Oxooctanoyl-[acyl-carrier protein] + H+ + NADPH ⇌ (R)-3-Hydroxyoctanoyl-[acyl-carrier protein] + NADP+ in the cytosol. 3-oxoacyl-[acyl-carrier-protein] reductase (n-C8:0) (EC 1.1.1.100), encoded by KQ1_RS19255 or KQ1_RS25440 or KQ1_RS11345 or KQ1_RS17470 or KQ1_RS23105 or KQ1_RS09340 or KQ1_RS20100. MetaNetX MNXR68191.
- (R)-3-Hydroxyoctanoyl-[acyl-carrier protein] → H2O + trans-Oct-2-enoyl-[acyl-carrier protein] in the cytosol. 3-hydroxyacyl-[acyl-carrier-protein] dehydratase (n-C8:0) (EC 4.2.1.59), no gene assigned. MetaNetX MNXR68178.
- H+ + NADH + trans-Oct-2-enoyl-[acyl-carrier protein] → NAD+ + Octanoyl-ACP (n-C8:0ACP) in the cytosol. enoyl-[acyl-carrier-protein] reductase (NADH) (n-C8:0) (EC 1.3.1.9), encoded by KQ1_RS05905. MetaNetX MNXR68782.
- H+ + Malonyl-[acyl-carrier protein] + Octanoyl-ACP (n-C8:0ACP) → 3-Oxodecanoyl-[acyl-carrier protein] + acyl carrier protein + CO2 in the cytosol. 3-oxoacyl-[acyl-carrier-protein] synthase (n-C10:0) (EC 2.3.1.41), encoded by (KQ1_RS05700 or KQ1_RS25450) and (KQ1_RS09195 or KQ1_RS08650 or KQ1_RS05695). MetaNetX MNXR81380.
- 3-Oxodecanoyl-[acyl-carrier protein] + H+ + NADPH ⇌ (R)-3-Hydroxydecanoyl-[acyl-carrier protein] + NADP+ in the cytosol. 3-oxoacyl-[acyl-carrier-protein] reductase (n-C10:0) (EC 1.1.1.100), encoded by KQ1_RS19255 or KQ1_RS11345 or KQ1_RS25440 or KQ1_RS17470 or KQ1_RS23105 or KQ1_RS09340 or KQ1_RS20100. MetaNetX MNXR68183.
- (R)-3-Hydroxydecanoyl-[acyl-carrier protein] → H2O + trans-Dec-2-enoyl-[acyl-carrier protein] in the cytosol. 3-hydroxyacyl-[acyl-carrier-protein] dehydratase (n-C10:0) (EC 4.2.1.59), no gene assigned. MetaNetX MNXR68167.
- H+ + NADH + trans-Dec-2-enoyl-[acyl-carrier protein] → Decanoyl-ACP (n-C10:0ACP) + NAD+ in the cytosol. enoyl-[acyl-carrier-protein] reductase (NADH) (n-C10:0) (EC 1.3.1.9), encoded by KQ1_RS05905. MetaNetX MNXR68768.
- Decanoyl-ACP (n-C10:0ACP) + H+ + Malonyl-[acyl-carrier protein] → 3-Oxododecanoyl-[acyl-carrier protein] + acyl carrier protein + CO2 in the cytosol. 3-oxoacyl-[acyl-carrier-protein] synthase (n-C12:0) (EC 2.3.1.41), encoded by (KQ1_RS25450 or KQ1_RS05700) and (KQ1_RS09195 or KQ1_RS08650 or KQ1_RS05695). MetaNetX MNXR81381.
- 3-Oxododecanoyl-[acyl-carrier protein] + H+ + NADPH ⇌ (R)-3-Hydroxydodecanoyl-[acyl-carrier protein] + NADP+ in the cytosol. 3-oxoacyl-[acyl-carrier-protein] reductase (n-C12:0) (EC 1.1.1.100), encoded by KQ1_RS19255 or KQ1_RS17470 or KQ1_RS25440 or KQ1_RS11345 or KQ1_RS23105 or KQ1_RS09340 or KQ1_RS20100. MetaNetX MNXR68184.
- (R)-3-Hydroxydodecanoyl-[acyl-carrier protein] → H2O + trans-Dodec-2-enoyl-[acyl-carrier protein] in the cytosol. 3-hydroxyacyl-[acyl-carrier-protein] dehydratase (n-C12:0) (EC 4.2.1.59), no gene assigned. MetaNetX MNXR68168.
- H+ + NADH + trans-Dodec-2-enoyl-[acyl-carrier protein] → Dodecanoyl-ACP (n-C12:0ACP) + NAD+ in the cytosol. enoyl-[acyl-carrier-protein] reductase (NADH) (n-C12:0) (EC 1.3.1.9), encoded by KQ1_RS05905. MetaNetX MNXR68770.
- Dodecanoyl-ACP (n-C12:0ACP) + H+ + Malonyl-[acyl-carrier protein] → 3-Oxotetradecanoyl-[acyl-carrier protein] + acyl carrier protein + CO2 in the cytosol. 3-oxoacyl-[acyl-carrier-protein] synthase (n-C14:0) (EC 2.3.1.41), encoded by (KQ1_RS25450 or KQ1_RS05700) and (KQ1_RS09195 or KQ1_RS05695 or KQ1_RS08650). MetaNetX MNXR81382.
- 3-Oxotetradecanoyl-[acyl-carrier protein] + H+ + NADPH ⇌ (R)-3-Hydroxytetradecanoyl-[acyl-carrier protein] + NADP+ in the cytosol. 3-oxoacyl-[acyl-carrier-protein] reductase (n-C14:0) (EC 1.1.1.100), encoded by KQ1_RS17470 or KQ1_RS25440 or KQ1_RS11345 or KQ1_RS19255 or KQ1_RS20100 or KQ1_RS23105 or KQ1_RS09340. MetaNetX MNXR68185.
- (R)-3-Hydroxytetradecanoyl-[acyl-carrier protein] → H2O + trans-Tetradec-2-enoyl-[acyl-carrier protein] in the cytosol. 3-hydroxyacyl-[acyl-carrier-protein] dehydratase (n-C14:0) (EC 4.2.1.59), no gene assigned. MetaNetX MNXR68170.
- H+ + NADH + trans-Tetradec-2-enoyl-[acyl-carrier protein] → Myristoyl-ACP (n-C14:0ACP) + NAD+ in the cytosol. enoyl-[acyl-carrier-protein] reductase (NADH) (n-C14:0) (EC 1.3.1.9), encoded by KQ1_RS05905. MetaNetX MNXR68773.
- H+ + Malonyl-[acyl-carrier protein] + Myristoyl-ACP (n-C14:0ACP) → 3-Oxohexadecanoyl-[acyl-carrier protein] + acyl carrier protein + CO2 in the cytosol. 3-oxoacyl-[acyl-carrier-protein] synthase (n-C16:0) (EC 2.3.1.41), encoded by (KQ1_RS25450 or KQ1_RS05700) and (KQ1_RS09195 or KQ1_RS08650 or KQ1_RS05695). MetaNetX MNXR81383.
- 3-Oxohexadecanoyl-[acyl-carrier protein] + H+ + NADPH ⇌ R-3-hydroxypalmitoyl-[acyl-carrier protein] + NADP+ in the cytosol. 3-oxoacyl-[acyl-carrier-protein] reductase (n-C16:0) (EC 1.1.1.100), encoded by KQ1_RS11345 or KQ1_RS25440 or KQ1_RS17470 or KQ1_RS19255 or KQ1_RS20100 or KQ1_RS23105 or KQ1_RS09340. MetaNetX MNXR68186.
- R-3-hydroxypalmitoyl-[acyl-carrier protein] → H2O + trans-Hexadec-2-enoyl-[acyl-carrier protein] in the cytosol. 3-hydroxyacyl-[acyl-carrier-protein] dehydratase (n-C16:0) (EC 4.2.1.59), no gene assigned. MetaNetX MNXR68172.
- H+ + NADH + trans-Hexadec-2-enoyl-[acyl-carrier protein] → NAD+ + Palmitoyl-ACP (n-C16:0ACP) in the cytosol. enoyl-[acyl-carrier-protein] reductase (NADH) (n-C16:0) (EC 1.3.1.9), encoded by KQ1_RS05905. MetaNetX MNXR74372.
- H+ + Malonyl-[acyl-carrier protein] + Palmitoyl-ACP (n-C16:0ACP) → 3-Oxooctadecanoyl-[acyl-carrier protein] + acyl carrier protein + CO2 in the cytosol. 3-oxoacyl-[acyl-carrier-protein] synthase (n-C18:0) (EC 2.3.1.41), encoded by (KQ1_RS09195 or KQ1_RS08650 or KQ1_RS05695) and (KQ1_RS05700 or KQ1_RS25450). MetaNetX MNXR79893.
- 3-Oxooctadecanoyl-[acyl-carrier protein] + H+ + NADPH ⇌ (R)-3-Hydroxyoctadecanoyl-[acyl-carrier protein] + NADP+ in the cytosol. 3-oxoacyl-[acyl-carrier-protein] reductase (n-C18:0) (EC 1.1.1.100), encoded by KQ1_RS17470 or KQ1_RS25440 or KQ1_RS11345 or KQ1_RS19255 or KQ1_RS20100 or KQ1_RS09340 or KQ1_RS23105. MetaNetX MNXR27735.
- (R)-3-Hydroxyoctadecanoyl-[acyl-carrier protein] → H2O + trans-octadec-2-enoyl-[acyl-carrier protein] in the cytosol. 3-hydroxyacyl-[acyl-carrier-protein] dehydratase (n-C18:0) (EC 4.2.1.59), no gene assigned. MetaNetX MNXR27736.
- H+ + NADH + trans-octadec-2-enoyl-[acyl-carrier protein] → NAD+ + Octadecanoyl-ACP (n-C18:0ACP) in the cytosol. enoyl-[acyl-carrier-protein] reductase (NADH) (n-C18:0) (EC 1.3.1.9), encoded by KQ1_RS05905. MetaNetX MNXR27738.

Genes: KQ1_RS19255, KQ1_RS11345, KQ1_RS25440, KQ1_RS17470, KQ1_RS23105, KQ1_RS09340, KQ1_RS20100, KQ1_RS05700, KQ1_RS25450, KQ1_RS09195, KQ1_RS08650, KQ1_RS05695, KQ1_RS05905, WP_033659664.1, WP_000025009.1, KQ1_RS22600, WP_016089135.1, WP_016085681.1, WP_016134525.1, WP_016135410.1, WP_016134426.1, KQ1_RS04225, KQ1_RS06340, WP_001067917.1, KQ1_RS27150, KQ1_RS16820, KQ1_RS05330, KQ1_RS09185, KQ1_RS17845, KQ1_RS22610, KQ1_RS28415, KQ1_RS04140, WP_016133871.1, KQ1_RS14415, WP_016135411.1, WP_016086979.1, KQ1_RS12250